De Novo Triacylglycerol Biosynthesis TG(20:1(11Z)/20:3(5Z,8Z,11Z)/22:5(4Z,7Z,10Z,13Z,16Z)) (SMP0076375, PW077391)

Organism: Bos taurus
Category: Metabolic

Reactions:
1. NADH + Dihydroxyacetone phosphate + Hydrogen Ion => NAD + Glycerol 3-phosphate; catalyst: Glycerol-3-phosphate dehydrogenase [NAD(+)], cytoplasmic (GPD1)
2. Gondoyl-CoA + Glycerol 3-phosphate => Coenzyme A + LPA(20:1(11Z)/0:0); catalyst: Dihydroxyacetone phosphate acyltransferase (GNPAT)
3. Transport: LPA(20:1(11Z)/0:0) [Mitochondrial Outer Membrane] => LPA(20:1(11Z)/0:0) [Endoplasmic Reticulum Membrane]
4. LPA(20:1(11Z)/0:0) + Meadoyl-CoA => Coenzyme A + PA(20:1(11Z)/20:3(5Z,8Z,11Z)); catalyst: 1-acyl-sn-glycerol-3-phosphate acyltransferase alpha (AGPAT1)
5. Water + PA(20:1(11Z)/20:3(5Z,8Z,11Z)) => DG(20:1(11Z)/20:3(5Z,8Z,11Z)/0:0) + Phosphate; catalyst: Lipin 1 (LPIN1)
6. Osbondoyl-CoA + DG(20:1(11Z)/20:3(5Z,8Z,11Z)/0:0) => Coenzyme A + TG(20:1(11Z)/20:3(5Z,8Z,11Z)/22:5(4Z,7Z,10Z,13Z,16Z)); catalyst: Diacylglycerol O-acyltransferase 1 (DGAT1)

Linked pathways:
Glycolysis via Dihydroxyacetone phosphate

Proteins:
Glycerol-3-phosphate dehydrogenase [NAD(+)], cytoplasmic (GPD1, Q5EA88); Dihydroxyacetone phosphate acyltransferase (GNPAT, A4IF87); Lipin 1 (LPIN1, E1BPE8); Diacylglycerol O-acyltransferase 1 (DGAT1, Q8MK44); 1-acyl-sn-glycerol-3-phosphate acyltransferase alpha (AGPAT1, Q95JH2)

Metabolites:
Coenzyme A; DG(20:1(11Z)/20:3(5Z,8Z,11Z)/0:0); Dihydroxyacetone phosphate; Glycerol 3-phosphate; Gondoyl-CoA; Hydrogen Ion; LPA(20:1(11Z)/0:0); Meadoyl-CoA; NAD; NADH; Osbondoyl-CoA; PA(20:1(11Z)/20:3(5Z,8Z,11Z)); Phosphate; TG(20:1(11Z)/20:3(5Z,8Z,11Z)/22:5(4Z,7Z,10Z,13Z,16Z)); Water

Description:
A triglyceride (TG, triacylglycerol, TAG, or triacylglyceride) is an ester derived from glycerol and three fatty acids. Triglycerides are the main constituents of body fat in humans and other animals, as well as vegetable fat. They are also present in the blood to enable the bidirectional transference of adipose fat and blood glucose from the liver, and are a major component of human skin oils (Wikipedia). De novo biosynthesis of triglycerides is also known as the phosphatidic acid pathway, and it is mainly associated with the liver and adipose tissue. All membrane-localized enzymes are coloured dark green in the image. First, dihydroxyacetone phosphate (or glycerone phosphate) from glycolysis is used by the cytosolic enzyme glycerol-3-phosphate dehydrogenase [NAD(+)] to synthesize sn-glycerol 3-phosphate. Second, the mitochondrial outer membrane enzyme glycerol-3-phosphate acyltransferase esterifies an acyl-group to the sn-1 position of sn-glycerol 3-phosphate to form 1-acyl-sn-glycerol 3-phosphate (lysophosphatidic acid or LPA). The next three steps are localized to the endoplasmic reticulum membrane. The enzyme 1-acyl-sn-glycerol-3-phosphate acyltransferase converts LPA into phosphatidic acid (1,2-diacyl-sn-glycerol 3-phosphate) by esterifying an acyl-group to the sn-2 position of the glycerol backbone. Next, magnesium-dependent phosphatidate phosphatase catalyzes the conversion of phosphatidic acid into diacylglycerol. Last, the enzyme diacylglycerol O-acyltransferase synthesizes triacylglycerol from diacylglycerol and a fatty acyl-CoA.